Heme synthesis in Enterococcus faecalis TX1341
Subsystem of AGORA2 Enterococcus faecalis TX1341, a genome-scale metabolic model of Enterococcus faecalis TX1341, version 2.01. It holds 7 reactions and 2 genes.

1. Ferrochelatase, Cytosol
   Fe2+ + Protoporphyrin -> 2 H+ + Protoheme  (cytosol)
   Genes: HMPREF9517_RS12820
   MetaNetX MNXR70157

2. glutamate-1-semialdehyde aminotransferase, EC 5.4.3.8
   L-Glutamate 1-semialdehyde <-> 5-Amino-4-oxopentanoate  (cytosol)
   MetaNetX MNXR2422

3. Porphobilinogen Synthase, EC 4.2.1.24
   2 5-Amino-4-oxopentanoate -> 2 H2O + H+ + Porphobilinogen  (cytosol)
   Rhea 24067; KEGG R00036; MetaNetX MNXR103095

4. Hydroxymethylbilane Synthase, EC 2.5.1.61, 4.3.1.8
   H2O + 4 Porphobilinogen -> Hydroxymethylbilane + 4 Ammonium  (cytosol)
   Rhea 13188; KEGG R00084; MetaNetX MNXR100658

5. Uroporphyrinogen-Iii Synthase, EC 4.2.1.75
   Hydroxymethylbilane -> H2O + Uroporphyrinogen III  (cytosol)
   KEGG R03165; MetaNetX MNXR105139

6. Uroporphyrinogen Decarboxylase (Uroporphyrinogen Iii), EC 4.1.1.37
   4 H+ + Uroporphyrinogen III -> 4 CO2 + Coproporphyrinogen III  (cytosol)
   KEGG R03197; MetaNetX MNXR105140

7. Coproporphyrinogen Oxidase (O2 Required), EC 1.3.3.3
   Coproporphyrinogen III + 2 H+ + O2 -> 2 CO2 + 2 H2O + Protoporphyrinogen IX  (cytosol)
   Genes: HMPREF9517_RS16740
   Rhea 18260; KEGG R03220; MetaNetX MNXR96880

Genes: HMPREF9517_RS16740, HMPREF9517_RS12820